Cardiolipin Biosynthesis CL(15:0/16:0/i-16:0/23:0) (SMP0204826)

Organism: Homo sapiens
Category: Metabolite Pathway / Metabolic

Description
Cardiolipin (CL) is an important component of the inner mitochondrial membrane where it constitutes about 20% of the total lipid composition. It is essential for the optimal function of numerous enzymes that are involved in mitochondrial energy metabolism (Wikipedia). Cardiolipin biosynthesis occurs mainly in the mitochondria, but there also exists an alternative synthesis route for CDP-diacylglycerol that takes place in the endoplasmic reticulum. This second route may supplement this pathway. All membrane-localized enzymes are coloured dark green in the image. First, dihydroxyacetone phosphate (or glycerone phosphate) from glycolysis is used by the cytosolic enzyme glycerol-3-phosphate dehydrogenase [NAD(+)] to synthesize sn-glycerol 3-phosphate. Second, the mitochondrial outer membrane enzyme glycerol-3-phosphate acyltransferase esterifies an acyl-group to the sn-1 position of sn-glycerol 3-phosphate to form 1-acyl-sn-glycerol 3-phosphate (lysophosphatidic acid or LPA). Third, the enzyme 1-acyl-sn-glycerol-3-phosphate acyltransferase converts LPA into phosphatidic acid (PA or 1,2-diacyl-sn-glycerol 3-phosphate) by esterifying an acyl-group to the sn-2 position of the glycerol backbone. PA is then transferred to the inner mitochondrial membrane to continue cardiolipin synthesis. Fourth, magnesium-dependent phosphatidate cytidylyltransferase catalyzes the conversion of PA into CDP-diacylglycerol. Fifth, CDP-diacylglycerol--glycerol-3-phosphate 3-phosphatidyltransferase synthesizes phosphatidylglycerophosphate (PGP). Sixth, phosphatidylglycerophosphatase and protein-tyrosine phosphatase dephosphorylates PGP to form phosphatidylglycerol (PG). Last, cardiolipin synthase catalyzes the synthesis of cardiolipin by transferring a phosphatidyl group from a second CDP-diacylglycerol to PG. It requires a divalent metal cation cofactor.

References
PMID 16678169, PMID 21173190, PMID 22409430, PMID 18238778, PMID 16460752, PMID 24549054, PMID 7772607, PMID 14702039, PMID 17974005